A KEGG organism pathway
Organism: Carassius gibelio (silver crucian carp) (Eukaryotes > Animals > Fishes > Cypriniformes) (part 2 of 2)
The steps and any description are KEGG's general ones. This genome's genes are matched to them by orthology.

Further reactions:
- 2-Oxoglutarate <=> Succinyl-CoA. 2-Oxoglutarate + CoA + NAD+ <=> Succinyl-CoA + CO2 + NADH + H+ (R08549, EC 1.2.1.105). Catalysed by 2-oxoglutarate dehydrogenase E1 component: 127963276, ogdhb (127966220), ogdhl (127969793), 128018332; dihydrolipoyl dehydrogenase: 127947448, dldh; 2-oxoglutarate dehydrogenase E2 component (dihydrolipoamide succinyltransferase): dlst (127933208), 127975807.
- L-Glutamate <=> 4-Aminobutanoate. L-Glutamate <=> 4-Aminobutanoate + CO2 (R00261, EC 4.1.1.15). Catalysed by glutamate decarboxylase: 127945902, gad1b (127959005), 127965255, gad2 (128013668), 128015234, gad1a (128020221), gad3 (128029357).
- 4-Aminobutanoate <=> Succinate semialdehyde. 4-Aminobutanoate + 2-Oxoglutarate <=> Succinate semialdehyde + L-Glutamate (R01648, EC 2.6.1.19). Catalysed by 4-aminobutyrate aminotransferase / (S)-3-amino-2-methylpropionate transaminase: 127948702, 127951775.
- L-Glutamate <=> L-Glutamyl-tRNA(Glu). tRNA(Glu) + L-Glutamate + ATP <=> L-Glutamyl-tRNA(Glu) + Diphosphate + AMP (R05578, EC 6.1.1.17). Catalysed by glutamyl-tRNA synthetase: ears2 (127949469); bifunctional glutamyl/prolyl-tRNA synthetase: eprs1 (127975996).
- 5-Aminolevulinate <=> Porphobilinogen. 2 5-Aminolevulinate <=> Porphobilinogen + 2 H2O (R00036, EC 4.2.1.24). Catalysed by porphobilinogen synthase: 127958704, 127958705, alad (127989278).
- Porphobilinogen <=> Hydroxymethylbilane. 4 Porphobilinogen + H2O <=> Hydroxymethylbilane + 4 Ammonia (R00084, EC 2.5.1.61). Catalysed by hydroxymethylbilane synthase: hmbsa (127957693), hmbsb (127972470), 128028557.
- Hydroxymethylbilane <=> Uroporphyrinogen III. Hydroxymethylbilane <=> Uroporphyrinogen III + H2O (R03165, EC 4.2.1.75). Catalysed by uroporphyrinogen-III synthase: uros (127969568).
- Isocitrate <=> 2-Oxoglutarate. Isocitrate + NAD+ <=> 2-Oxoglutarate + CO2 + NADH + H+ (R00709, EC 1.1.1.41). Catalysed by isocitrate dehydrogenase (NAD+): 127942081, 127944808, 127947287, idh3b (127986608), 128011212, 128011683, 128014449.
- 3-Phospho-D-glycerate <=> 3-Phosphonooxypyruvate. 3-Phospho-D-glycerate + NAD+ <=> 3-Phosphonooxypyruvate + NADH + H+ (R01513, EC 1.1.1.95). Catalysed by D-3-phosphoglycerate dehydrogenase / 2-oxoglutarate reductase: 127964598, 128020083.
- D-Ribose 5-phosphate <=> 5-Phospho-alpha-D-ribose 1-diphosphate. ATP + D-Ribose 5-phosphate <=> AMP + 5-Phospho-alpha-D-ribose 1-diphosphate (R01049, EC 2.7.6.1). Catalysed by ribose-phosphate pyrophosphokinase: 127957547, 127970994, 128011723, 128026889.
- L-Pipecolate <=> (S)-2,3,4,5-Tetrahydropyridine-2-carboxylate. L-Pipecolate + Oxygen <=> (S)-2,3,4,5-Tetrahydropyridine-2-carboxylate + Hydrogen peroxide (R02204, EC 1.5.3.7). Catalysed by sarcosine oxidase / L-pipecolate oxidase: pipox (127972773).
- L-2-Aminoadipate 6-semialdehyde <=> L-2-Aminoadipate. L-2-Aminoadipate 6-semialdehyde + NAD+ + H2O <=> L-2-Aminoadipate + NADH + H+ (R03102, EC 1.2.1.31). Catalysed by aldehyde dehydrogenase family 7 member A1: aldh7a1.
- L-2-Aminoadipate 6-semialdehyde <=> L-2-Aminoadipate. L-2-Aminoadipate 6-semialdehyde + NADP+ + H2O <=> L-2-Aminoadipate + NADPH + H+ (R03103, EC 1.2.1.31). Catalysed by aldehyde dehydrogenase family 7 member A1: aldh7a1.
- L-Serine <=> 5,10-Methylenetetrahydromethanopterin. L-Serine + 5,6,7,8-Tetrahydromethanopterin <=> 5,10-Methylenetetrahydromethanopterin + Glycine + H2O (R09099, EC 2.1.2.1). Catalysed by glycine hydroxymethyltransferase: 127951928, shmt1, 127959188, 128016079.
- 2-Phospho-D-glycerate <=> 3-Phospho-D-glycerate (R01518, EC 5.4.2.11). Catalysed by 2,3-bisphosphoglycerate-dependent phosphoglycerate mutase: 127942069, 127948608, pgam1a (127970309), 127986178, 128019824, 128026116; bisphosphoglycerate/phosphoglycerate mutase: 127946682, bpgm (128014707).
- alpha-D-Glucose 6-phosphate <=> beta-D-Fructose 6-phosphate (R02740, EC 5.3.1.9). Catalysed by glucose-6-phosphate isomerase: 127947132, gpib, 128014362.
- Homogentisate <=> 4-Maleylacetoacetate. Homogentisate + Oxygen <=> 4-Maleylacetoacetate (R02519, EC 1.13.11.5). Catalysed by homogentisate 1,2-dioxygenase: 127946596, hgd (128013516).
- 4-Maleylacetoacetate <=> 4-Fumarylacetoacetate (R03181, EC 5.2.1.2). Catalysed by maleylacetoacetate isomerase: gstz1 (127933336).
- 3-Fumarylpyruvate <=> Fumarate + Pyruvate. 3-Fumarylpyruvate + H2O <=> Fumarate + Pyruvate (R01085, EC 3.7.1.5). Catalysed by acylpyruvate hydrolase: 127941342, fahd1 (127953908).
- Gentisate aldehyde <=> 2,5-Dihydroxybenzoate. 2,5-Dihydroxybenzoate + Hydrogen peroxide <=> Gentisate aldehyde + Oxygen + H2O (R02657, EC 1.2.3.1). Catalysed by aldehyde oxidase: aox6 (127942713), aox5 (127987425).
- S-(Hydroxymethyl)glutathione <=> S-Formylglutathione. S-(Hydroxymethyl)glutathione + NAD+ <=> S-Formylglutathione + NADH + H+ (R06983, EC 1.1.1.284). Catalysed by S-(hydroxymethyl)glutathione dehydrogenase / alcohol dehydrogenase: 127934282, 127970195, 127970196, adh5 (127971450), zgc:77938 (127971510), adh5l (127971511), 128026349, 128027309, 128027495.
- S-Formylglutathione <=> Formate. S-Formylglutathione + H2O <=> Formate + Glutathione (R00527, EC 3.1.2.12). Catalysed by S-formylglutathione hydrolase: 128019811.
- 5-Methyltetrahydrofolate <=> 5,10-Methylenetetrahydrofolate. 5-Methyltetrahydrofolate + NADP+ <=> 5,10-Methylenetetrahydrofolate + NADPH + H+ (R01224, EC 1.5.1.53). Catalysed by methylenetetrahydrofolate reductase (NADPH): 127962931, 128018193.
- Xanthine <=> Urate. Xanthine + NAD+ + H2O <=> Urate + NADH + H+ (R02103, EC 1.17.1.4). Catalysed by xanthine dehydrogenase/oxidase: 127933610, 127976496.
- Urate <=> 5-Hydroxyisourate. Urate + Oxygen + H2O <=> 5-Hydroxyisourate + Hydrogen peroxide (R02106, EC 1.7.3.3). Catalysed by urate oxidase: uox (128022626).
- 5-Hydroxyisourate <=> 5-Hydroxy-2-oxo-4-ureido-2,5-dihydro-1H-imidazole-5-carboxylate. 5-Hydroxyisourate + H2O <=> 5-Hydroxy-2-oxo-4-ureido-2,5-dihydro-1H-imidazole-5-carboxylate (R06601, EC 3.5.2.17). Catalysed by 5-hydroxyisourate hydrolase: uraha (127934066), urahb (127947197).
- (S)-Allantoin <=> Allantoate. (S)-Allantoin + H2O <=> Allantoate (R02425, EC 3.5.2.5). Catalysed by allantoinase: zgc:103559 (127958979).
- Allantoate <=> (S)-Ureidoglycolate + Urea. Allantoate + H2O <=> (S)-Ureidoglycolate + Urea (R02422, EC 3.5.3.4). Catalysed by allantoicase: allc (127984260).
- Ammonia <=> L-Glutamine. ATP + L-Glutamate + Ammonia <=> ADP + Orthophosphate + L-Glutamine (R00253, EC 6.3.1.2). Catalysed by glutamine synthetase: 127942060, 127951030, 127959837, 127986183, 128015510, 128026735.
- 1,3,7-Trimethyluric acid <=> 3,6,8-Trimethylallantoin. 1,3,7-Trimethyluric acid + Oxygen + 2 H2O <=> 3,6,8-Trimethylallantoin + CO2 + Hydrogen peroxide (R07981, EC 1.7.3.3). Catalysed by urate oxidase: uox.
- 3'-Phosphoadenylyl sulfate <=> Adenylyl sulfate. 3'-Phosphoadenylyl sulfate + H2O <=> Adenylyl sulfate + Orthophosphate (R00508, EC 3.1.3.7). Catalysed by 3'(2'), 5'-bisphosphate nucleotidase: bpnt1 (127938083), 127983731; Golgi-resident PAP phosphatase: 127934892, 128021551.
- Sulfite <=> Sulfate. Sulfite + Oxygen + H2O <=> Sulfate + Hydrogen peroxide (R00533, EC 1.8.3.1). Catalysed by sulfite oxidase: suox (127968240).
- Hydrogen sulfide <=> S-Sulfanylglutathione. Hydrogen sulfide + Glutathione + Quinone <=> S-Sulfanylglutathione + Hydroquinone (R11929, EC 1.8.5.8). Catalysed by eukaryotic sulfide quinone oxidoreductase: 127947001, 128014550.
- S-Sulfanylglutathione <=> Sulfite. S-Sulfanylglutathione + Oxygen + H2O <=> Glutathione + Sulfite (R08678, EC 1.13.11.18). Catalysed by sulfur dioxygenase: ethe1 (127975279).
- Methanethiol <=> Hydrogen sulfide. Methanethiol + Oxygen + H2O <=> Hydrogen sulfide + Formaldehyde + Hydrogen peroxide (R01851, EC 1.8.3.4). Catalysed by methanethiol oxidase: selenbp1 (127974990), 128030480.
- Thiosulfate <=> Sulfite. Thiosulfate + Cyanide ion <=> Sulfite + Thiocyanate (R01931, EC 2.8.1.1). Catalysed by thiosulfate/3-mercaptopyruvate sulfurtransferase: mpst (127945858).
- Carbamoyl phosphate <=> Ammonia + CO2. 2 ATP + Ammonia + CO2 + H2O <=> 2 ADP + Orthophosphate + Carbamoyl phosphate (R00149, EC 6.3.4.16). Catalysed by carbamoyl-phosphate synthase (ammonia): cps1 (127964800).
- D-Glucose 1-phosphate <=> UDP-glucose. UTP + D-Glucose 1-phosphate <=> Diphosphate + UDP-glucose (R00289, EC 2.7.7.9). Catalysed by UTP--glucose-1-phosphate uridylyltransferase: 127933404, ugp2a (127949012), ugp2b (127976412), 128020909.
- UDP-glucose <=> UDP-glucuronate. UDP-glucose + H2O + 2 NAD+ <=> UDP-glucuronate + 2 NADH + 2 H+ (R00286, EC 1.1.1.22). Catalysed by UDPglucose 6-dehydrogenase: 127949619, 127956693.
- O-Phospho-L-serine <=> L-Serine. O-Phospho-L-serine + H2O <=> L-Serine + Orthophosphate (R00582, EC 3.1.3.3). Catalysed by phosphoserine phosphatase: psph (128029391).
- Ethanol <=> Acetaldehyde. Ethanol + NADP+ <=> Acetaldehyde + NADPH + H+ (R00746, EC 1.1.1.2). Catalysed by alcohol dehydrogenase (NADP+): 127959817, akr1a1a (128001867), 128015655.
- Ethanol <=> Acetaldehyde. Ethanol + NAD+ <=> Acetaldehyde + NADH + H+ (R00754, EC 1.1.1.1). Catalysed by S-(hydroxymethyl)glutathione dehydrogenase / alcohol dehydrogenase: 127934282, 127970195, 127970196, adh5, zgc:77938, adh5l, 128026349, 128027309, 128027495.
- D-Fructose <=> D-Fructose 1-phosphate. ATP + D-Fructose <=> ADP + D-Fructose 1-phosphate (R00866, EC 2.7.1.3). Catalysed by ketohexokinase: 127933291, 127976075.
- D-Fructose 1-phosphate <=> Glycerone phosphate. D-Fructose 1-phosphate <=> Glycerone phosphate + D-Glyceraldehyde (R02568, EC 4.1.2.13). Catalysed by fructose-bisphosphate aldolase, class I: 127942001, 127951778, 127953560, aldob, aldoca, 127986070, aldoab, 128027804, 128029345.
- alpha-D-Glucose <=> beta-D-Glucose (R01602, EC 5.1.3.3). Catalysed by aldose 1-epimerase: galm (127969708).
- D-Glucono-1,5-lactone <=> D-Gluconic acid. D-Glucono-1,5-lactone + H2O <=> D-Gluconic acid (R01519, EC 3.1.1.17). Catalysed by gluconolactonase: rgn (127960272), 128016152.
- beta-D-Glucose <=> beta-D-Glucose 6-phosphate. ATP + beta-D-Glucose <=> ADP + beta-D-Glucose 6-phosphate (R01600, EC 2.7.1.1, 2.7.1.2). Catalysed by hexokinase: 127957204, 127970613, hk2 (128013740), hkdc1 (128026254), 128026255; glucokinase: 127964237, 128018420.
- beta-D-Glucose <=> beta-D-Glucose 6-phosphate. beta-D-Glucose + ADP <=> beta-D-Glucose 6-phosphate + AMP (R09086, EC 2.7.1.147). Catalysed by ADP-dependent glucokinase: adpgk2 (127933562), 127947377, 127976429, adpgk (128014206).
- alpha-D-Glucose <=> alpha-D-Glucose 6-phosphate. ATP + alpha-D-Glucose <=> ADP + alpha-D-Glucose 6-phosphate (R01786, EC 2.7.1.1, 2.7.1.2). Catalysed by hexokinase: 127957204, 127970613, hk2, hkdc1, 128026255; glucokinase: 127964237, 128018420.
- alpha-D-Glucose <=> alpha-D-Glucose 6-phosphate. alpha-D-Glucose + ADP <=> alpha-D-Glucose 6-phosphate + AMP (R09085, EC 2.7.1.147). Catalysed by ADP-dependent glucokinase: adpgk2, 127947377, 127976429, adpgk.
- D-Glucose 1-phosphate <=> alpha-D-Glucose 6-phosphate (R00959, EC 5.4.2.2). Catalysed by phosphoglucomutase: 127960166, 128015626, 128025472; phosphoglucomutase / phosphopentomutase: 127948819, 127965111.
- Butanoyl-CoA <=> Crotonoyl-CoA. Butanoyl-CoA + FAD <=> FADH2 + Crotonoyl-CoA (R01175, EC 1.3.8.1). Catalysed by butyryl-CoA dehydrogenase: acads (127966059).
- Benzoyl phosphate <=> Benzoate. Benzoyl phosphate + H2O <=> Benzoate + Orthophosphate (R01421, EC 3.6.1.7). Catalysed by acylphosphatase: 127962281, acyp2 (127968358), 127975824.
- D-Glucuronate <=> D-Glucuronate 1-phosphate. ATP + D-Glucuronate <=> ADP + D-Glucuronate 1-phosphate (R01476, EC 2.7.1.43). Catalysed by glucuronokinase: gkup (128029248).
- Pyridoxal <=> 4-Pyridoxate. Pyridoxal + Oxygen + H2O <=> 4-Pyridoxate + Hydrogen peroxide (R01709, EC 1.2.3.1). Catalysed by aldehyde oxidase: aox6, aox5.
- Pyridoxamine <=> Pyridoxal. Pyridoxamine + H2O + Oxygen <=> Pyridoxal + Ammonia + Hydrogen peroxide (R01710, EC 1.4.3.5). Catalysed by pyridoxamine 5'-phosphate oxidase: pnpo (127969016).
- Pyridoxine <=> Pyridoxal. Pyridoxine + Oxygen <=> Pyridoxal + Hydrogen peroxide (R01711, EC 1.4.3.5). Catalysed by pyridoxamine 5'-phosphate oxidase: pnpo.
- L-Threonine <=> Glycine. L-Threonine <=> Glycine + Acetaldehyde (R00751, EC 4.1.2.48). Catalysed by threonine aldolase: 127969548, 128025422.
- (S)-Lactate <=> Pyruvate. (S)-Lactate + NAD+ <=> Pyruvate + NADH + H+ (R00703, EC 1.1.1.27). Catalysed by L-lactate dehydrogenase: 127946726, 127947017, 127956188, 127975042, ldhbb (128014031), 128014116.
- epsilon-Caprolactone <=> 6-Hydroxyhexanoic acid. epsilon-Caprolactone + H2O <=> 6-Hydroxyhexanoic acid (R03751, EC 3.1.1.17). Catalysed by gluconolactonase: rgn, 128016152.
- 6-Hydroxyhexanoic acid <=> Adipate semialdehyde. 6-Hydroxyhexanoic acid + NADP+ <=> Adipate semialdehyde + NADPH + H+ (R05231, EC 1.1.1.2). Catalysed by alcohol dehydrogenase (NADP+): 127959817, akr1a1a, 128015655.
- 3-Hydroxy-3-(4-methylpent-3-en-1-yl)glutaryl-CoA <=> 7-Methyl-3-oxo-6-octenoyl-CoA. 3-Hydroxy-3-(4-methylpent-3-en-1-yl)glutaryl-CoA <=> 7-Methyl-3-oxo-6-octenoyl-CoA + Acetate (R08090, EC 4.1.3.4). Catalysed by hydroxymethylglutaryl-CoA lyase: 127933552, hmgcll1 (127969653), 127976406.
- 3-Hydroxy-5-methylhex-4-enoyl-CoA <=> 5-Methyl-3-oxo-4-hexenoyl-CoA. 3-Hydroxy-5-methylhex-4-enoyl-CoA + NAD+ <=> 5-Methyl-3-oxo-4-hexenoyl-CoA + NADH + H+ (R08094, EC 1.1.1.35). Catalysed by 3-hydroxyacyl-CoA dehydrogenase: hadh.
- O-Phospho-L-serine <=> 3-Phosphonooxypyruvate. O-Phospho-L-serine + 2-Oxoglutarate <=> 3-Phosphonooxypyruvate + L-Glutamate (R04173, EC 2.6.1.52). Catalysed by phosphoserine aminotransferase: 127958004, 127990195.
- Protoanemonin <=> cis-Acetylacrylate. Protoanemonin + H2O <=> cis-Acetylacrylate (R05510, EC 3.1.1.45). Catalysed by carboxymethylenebutenolidase: cmbl (128013388).
- cis-4-Carboxymethylenebut-2-en-4-olide <=> 2-Maleylacetate. cis-4-Carboxymethylenebut-2-en-4-olide + H2O <=> 2-Maleylacetate (R03893, EC 3.1.1.45). Catalysed by carboxymethylenebutenolidase: cmbl.
- Chloroacetaldehyde <=> Chloroacetic acid. Chloroacetaldehyde + NAD+ + H2O <=> Chloroacetic acid + NADH + H+ (R05286, EC 1.2.1.3). Catalysed by aldehyde dehydrogenase (NAD+): 127941997, aldh16a1, 127953696, 127957401, aldh3a1, aldh3a2a, 127985641.
- trans-3-Chloro-2-propene-1-ol <=> trans-3-Chloroallyl aldehyde. trans-3-Chloro-2-propene-1-ol + NAD+ <=> trans-3-Chloroallyl aldehyde + NADH + H+ (R05233, EC 1.1.1.1). Catalysed by S-(hydroxymethyl)glutathione dehydrogenase / alcohol dehydrogenase: 127934282, 127970195, 127970196, adh5, zgc:77938, adh5l, 128026349, 128027309, 128027495.
- trans-3-Chloroallyl aldehyde <=> trans-3-Chloroacrylic acid. trans-3-Chloroallyl aldehyde + H2O <=> trans-3-Chloroacrylic acid + 2 H+ (R05237, EC 1.2.1.3). Catalysed by aldehyde dehydrogenase (NAD+): 127941997, aldh16a1, 127953696, 127957401, aldh3a1, aldh3a2a, 127985641.
- cis-3-Chloro-2-propene-1-ol <=> cis-3-Chloroallyl aldehyde. cis-3-Chloro-2-propene-1-ol + NAD+ <=> cis-3-Chloroallyl aldehyde + NADH + H+ (R05234, EC 1.1.1.1). Catalysed by S-(hydroxymethyl)glutathione dehydrogenase / alcohol dehydrogenase: 127934282, 127970195, 127970196, adh5, zgc:77938, adh5l, 128026349, 128027309, 128027495.
- cis-3-Chloroallyl aldehyde <=> cis-3-Chloroacrylic acid. cis-3-Chloroallyl aldehyde + H2O <=> cis-3-Chloroacrylic acid + 2 H+ (R05238, EC 1.2.1.3). Catalysed by aldehyde dehydrogenase (NAD+): 127941997, aldh16a1, 127953696, 127957401, aldh3a1, aldh3a2a, 127985641.
- Phenylacetaldehyde <=> Phenylacetic acid. Phenylacetaldehyde + NAD+ + H2O <=> Phenylacetic acid + NADH + H+ (R02536, EC 1.2.1.5). Catalysed by aldehyde dehydrogenase (NAD(P)+): aldh3b1.
- Phenylacetaldehyde <=> Phenylacetic acid. Phenylacetaldehyde + NADP+ + H2O <=> Phenylacetic acid + NADPH + H+ (R02537, EC 1.2.1.5). Catalysed by aldehyde dehydrogenase (NAD(P)+): aldh3b1.
- cis-2-Chloro-4-carboxymethylenebut-2-en-1,4-olide <=> 2-Chloromaleylacetate. cis-2-Chloro-4-carboxymethylenebut-2-en-1,4-olide + H2O <=> 2-Chloromaleylacetate (R05511, EC 3.1.1.45). Catalysed by carboxymethylenebutenolidase: cmbl.
- trans-4-Carboxymethylenebut-2-en-4-olide <=> 2-Maleylacetate. trans-4-Carboxymethylenebut-2-en-4-olide + H2O <=> 2-Maleylacetate (R06838, EC 3.1.1.45). Catalysed by carboxymethylenebutenolidase: cmbl.
- 2,5-Dichloro-carboxymethylenebut-2-en-4-olide <=> 2,5-Dichloro-4-oxohex-2-enedioate. 2,5-Dichloro-carboxymethylenebut-2-en-4-olide + H2O <=> 2,5-Dichloro-4-oxohex-2-enedioate (R06835, EC 3.1.1.45). Catalysed by carboxymethylenebutenolidase: cmbl.
- 1-Hydroxymethylnaphthalene <=> 1-Naphthaldehyde. 1-Hydroxymethylnaphthalene + NAD+ <=> 1-Naphthaldehyde + NADH + H+ (R06917, EC 1.1.1.1). Catalysed by S-(hydroxymethyl)glutathione dehydrogenase / alcohol dehydrogenase: 127934282, 127970195, 127970196, adh5, zgc:77938, adh5l, 128026349, 128027309, 128027495.
- (2-Naphthyl)methanol <=> 2-Naphthaldehyde. (2-Naphthyl)methanol + NAD+ <=> 2-Naphthaldehyde + NADH + H+ (R06927, EC 1.1.1.1). Catalysed by S-(hydroxymethyl)glutathione dehydrogenase / alcohol dehydrogenase: 127934282, 127970195, 127970196, adh5, zgc:77938, adh5l, 128026349, 128027309, 128027495.
- 2,4-Diamino-6-nitrotoluene <=> 4-Acetamido-2-amino-6-nitrotoluene. 2,4-Diamino-6-nitrotoluene + Acetyl-CoA <=> 4-Acetamido-2-amino-6-nitrotoluene + CoA (R08036, EC 2.3.1.5). Catalysed by arylamine N-acetyltransferase: 127934489, 127949349, 127962690, 127962693, 127977538.
- Citronellyl-CoA <=> Geranoyl-CoA. Citronellyl-CoA + Acceptor <=> Geranoyl-CoA + Reduced acceptor (R08089, EC 1.3.99.-). Catalysed by citronellyl-CoA dehydrogenase: 127941634, zgc:85777 (127979370).
- 5-Fluoromuconolactone <=> 2-Maleylacetate. 5-Fluoromuconolactone + H2O <=> 2-Maleylacetate + Hydrofluoric acid (R08120, EC 3.1.1.45). Catalysed by carboxymethylenebutenolidase: cmbl.
- 4-Fluoromuconolactone <=> 2-Maleylacetate. 4-Fluoromuconolactone + H2O <=> 2-Maleylacetate + Hydrofluoric acid (R08121, EC 3.1.1.45). Catalysed by carboxymethylenebutenolidase: cmbl.
- L-Fucose <=> L-Fucono-1,5-lactone. L-Fucose + NAD+ <=> L-Fucono-1,5-lactone + NADH + H+ (R08926, EC 1.1.1.122). Catalysed by D-threo-aldose 1-dehydrogenase: 127949039, 127953673.
- L-Fuconate <=> 2-Dehydro-3-deoxy-L-fuconate. L-Fuconate <=> 2-Dehydro-3-deoxy-L-fuconate + H2O (R03688, EC 4.2.1.68). Catalysed by L-fuconate dehydratase: enosf1 (128016559).
- 2,3,5-Trichlorodienelactone <=> 2,3,5-Trichloromaleylacetate. 2,3,5-Trichlorodienelactone + H2O <=> 2,3,5-Trichloromaleylacetate (R09136, EC 3.1.1.45). Catalysed by carboxymethylenebutenolidase: cmbl.
- 3-Chloro-2-methyldienelactone <=> 3-Chloro-2-methylmaleylacetate. 3-Chloro-2-methyldienelactone + H2O <=> 3-Chloro-2-methylmaleylacetate (R09220, EC 3.1.1.45). Catalysed by carboxymethylenebutenolidase: cmbl.
- 2-Chloro-5-methyl-cis-dienelactone <=> 2-Chloro-5-methylmaleylacetate. 2-Chloro-5-methyl-cis-dienelactone + H2O <=> 2-Chloro-5-methylmaleylacetate (R09222, EC 3.1.1.45). Catalysed by carboxymethylenebutenolidase: cmbl.

Other genes on the map:
- 127942128: alpha-methylacyl-CoA racemase [K01796; EC 5.1.99.4]
- 127986673: alpha-methylacyl-CoA racemase [K01796; EC 5.1.99.4]
- pdhx (127947398): dihydrolipoamide dehydrogenase-binding protein of pyruvate dehydrogenase complex [K13997]

This pathway is Microbial metabolism in diverse environments - Carassius gibelio (silver crucian carp).
KEGG pathway cgib01120

Modules complete in this genome:
- Pentose phosphate pathway (Pentose phosphate cycle) (M00004)
- Pentose phosphate pathway, oxidative phase, glucose-6P => ribulose-5P (M00006)
- Pentose phosphate pathway, non-oxidative phase, fructose-6P => ribose-5P (M00007)
